# Metabolic pathways - Cupriavidus necator H16 (part 9 of 10)
KEGG pathway reh01100
Organism: Cupriavidus necator H16 (Prokaryotes > Bacteria > Betaproteobacteria > Cupriavidus)
Projected from a reference pathway through KEGG orthologs, so not all of it need apply to this organism.

[Further reactions]
* Formate <=> CO2. Formate + NAD+ <=> H+ + CO2 + NADH (R00519, EC 1.17.1.9). Catalysed by formate dehydrogenase major subunit: fdsA (H16_A0642), fdhA1 (H16_A2937), fdoG (H16_B1452), fdwA (H16_B1700); formate dehydrogenase iron-sulfur subunit: fdsB (H16_A0641), fdhB1 (H16_A2936), fdoH (H16_B1453); formate dehydrogenase subunit delta: fdsD (H16_A0644); formate dehydrogenase subunit gamma: fdsG (H16_A0640), fdhC (H16_A2934), fdoI (H16_B1454); formate dehydrogenase beta subunit: fdwB (H16_B1701).
* Formyl-CoA <=> Oxalyl-CoA. Oxalyl-CoA <=> Formyl-CoA + CO2 (R01908, EC 4.1.1.8). Catalysed by oxalyl-CoA decarboxylase: h16_B1712 (H16_B1712).
* Formyl-CoA + Oxalate <=> Oxalyl-CoA + Formate. Formyl-CoA + Oxalate <=> Formate + Oxalyl-CoA (R07290, EC 2.8.3.16). Catalysed by formyl-CoA transferase: h16_B1711 (H16_B1711), h16_B1717 (H16_B1717).
* 4-Guanidinobutanamide <=> 4-Guanidinobutanoate. 4-Guanidinobutanamide + H2O <=> 4-Guanidinobutanoate + Ammonia (R03180, EC 3.5.1.4). Catalysed by amidase: h16_A1469, h16_A1732, h16_A3386, h16_B1172, h16_B1874, h16_B2307.
* D-Arginine <=> 5-Guanidino-2-oxopentanoate. D-Arginine + 2-Oxo acid <=> 5-Guanidino-2-oxopentanoate + D-Amino acid (R02924, EC 2.6.1.21). Catalysed by D-alanine transaminase: dat.
* Indole <=> L-Tryptophan. L-Serine + Indole <=> L-Tryptophan + H2O (R00674, EC 4.2.1.20). Catalysed by tryptophan synthase alpha chain: trpA; tryptophan synthase beta chain: trpB.
* Pyridoxal phosphate <=> Pyridoxamine phosphate. Pyridoxamine phosphate + H2O + Oxygen <=> Pyridoxal phosphate + Ammonia + Hydrogen peroxide (R00277, EC 1.4.3.5). Catalysed by pyridoxamine 5'-phosphate oxidase: pdxH.
* D-Gluconic acid <=> D-Glucono-1,5-lactone. D-Glucono-1,5-lactone + H2O <=> D-Gluconic acid (R01519, EC 3.1.1.17). Catalysed by gluconolactonase: gnl1, gnl2, gnl3.
* D-Gluconic acid <=> 6-Phospho-D-gluconate. ATP + D-Gluconic acid <=> ADP + 6-Phospho-D-gluconate (R01737, EC 2.7.1.12). Catalysed by gluconokinase: gntK (H16_A1179).
* O-Phospho-L-serine <=> L-Cysteine. O-Phospho-L-serine + Hydrogen sulfide <=> L-Cysteine + Orthophosphate (R07274, EC 2.5.1.47). Catalysed by cysteine synthase: cysK2, cysK4.
* Tryptamine <=> Indole-3-acetaldehyde. Tryptamine + H2O + Oxygen <=> Indole-3-acetaldehyde + Ammonia + Hydrogen peroxide (R02173, EC 1.4.3.4). Catalysed by monoamine oxidase: maoB, lao1.
* Androstenedione <=> Androsta-1,4-diene-3,17-dione. Androstenedione + Acceptor <=> Androsta-1,4-diene-3,17-dione + Reduced acceptor (R09884, EC 1.3.99.4). Catalysed by 3-oxosteroid 1-dehydrogenase: h16_B0639 (H16_B0639).
* Androsta-1,4-diene-3,17-dione <=> 9alpha-Hydroxyandrosta-1,4-diene-3,17-dione. Androsta-1,4-diene-3,17-dione + 2 Reduced ferredoxin + 2 H+ + Oxygen <=> 9alpha-Hydroxyandrosta-1,4-diene-3,17-dione + 2 Oxidized ferredoxin + H2O (R09860, EC 1.14.15.30). Catalysed by 3-ketosteroid 9alpha-monooxygenase subunit A: hcaE (H16_B0672); 3-ketosteroid 9alpha-monooxygenase subunit B: h16_B0643 (H16_B0643).
* 3-Hydroxy-9,10-secoandrosta-1,3,5(10)-triene-9,17-dione <=> 3,4-Dihydroxy-9,10-secoandrosta-1,3,5(10)-triene-9,17-dione. 3-Hydroxy-9,10-secoandrosta-1,3,5(10)-triene-9,17-dione + Reduced FMN + Oxygen <=> 3,4-Dihydroxy-9,10-secoandrosta-1,3,5(10)-triene-9,17-dione + FMN + H2O (R09819, EC 1.14.14.12). Catalysed by 3-hydroxy-9,10-secoandrosta-1,3,5(10)-triene-9,17-dione monooxygenase: h16_B0638 (H16_B0638).
* 3,4-Dihydroxy-9,10-secoandrosta-1,3,5(10)-triene-9,17-dione <=> 3-Hydroxy-5,9,17-trioxo-4,5:9,10-disecoandrosta-1(10),2-dien-4-oate. 3,4-Dihydroxy-9,10-secoandrosta-1,3,5(10)-triene-9,17-dione + Oxygen <=> 3-Hydroxy-5,9,17-trioxo-4,5:9,10-disecoandrosta-1(10),2-dien-4-oate (R04597, EC 1.13.11.25). Catalysed by 3,4-dihydroxy-9,10-secoandrosta-1,3,5(10)-triene-9,17-dione 4,5-dioxygenase: bphC (H16_B0654).
* 3-Hydroxy-5,9,17-trioxo-4,5:9,10-disecoandrosta-1(10),2-dien-4-oate <=> 3-[(3aS,4S,7aS)-7a-Methyl-1,5-dioxo-octahydro-1H-inden-4-yl]propanoate. 3-Hydroxy-5,9,17-trioxo-4,5:9,10-disecoandrosta-1(10),2-dien-4-oate + H2O <=> 3-[(3aS,4S,7aS)-7a-Methyl-1,5-dioxo-octahydro-1H-inden-4-yl]propanoate + (2Z,4Z)-2-Hydroxyhexa-2,4-dienoate (R09883, EC 3.7.1.17). Catalysed by 4,5:9,10-diseco-3-hydroxy-5,9,17-trioxoandrosta-1(10),2-diene-4-oate hydrolase: bphD (H16_B0600).
* 3-[(3aS,4S,7aS)-7a-Methyl-1,5-dioxo-octahydro-1H-inden-4-yl]propanoate <=> 3-[(3aS,4S,7aS)-7a-Methyl-1,5-dioxo-octahydro-1H-inden-4-yl]propanoyl-CoA. ATP + 3-[(3aS,4S,7aS)-7a-Methyl-1,5-dioxo-octahydro-1H-inden-4-yl]propanoate + CoA <=> AMP + Diphosphate + 3-[(3aS,4S,7aS)-7a-Methyl-1,5-dioxo-octahydro-1H-inden-4-yl]propanoyl-CoA (R10769, EC 6.2.1.41). Catalysed by HIP---CoA ligase: h16_B0644 (H16_B0644).
* Thymine <=> Thymidine. Thymidine + Orthophosphate <=> Thymine + 2-Deoxy-D-ribose 1-phosphate (R01570, EC 2.4.2.2, 2.4.2.4). Catalysed by thymidine phosphorylase: deoA (H16_A2012), h16_B0558 (H16_B0558); purine/pyrimidine-nucleoside phosphorylase: h16_A3062.
* dTTP <=> dTMP. dTTP + H2O <=> dTMP + Diphosphate (R11323, EC 3.6.1.-). Catalysed by nucleoside triphosphate pyrophosphatase: maf.
* Thymidine <=> dTMP. dTMP + H2O <=> Thymidine + Orthophosphate (R01569, EC 3.1.3.5). Catalysed by 5'/3'-nucleotidase: surE, h16_B0594.
* Toluene <=> o-Cresol. Toluene + Oxygen + NADH + H+ <=> o-Cresol + NAD+ + H2O (R03560, EC 1.14.13.243). Catalysed by phenol/toluene 2-monooxygenase (NADH) P3/A3: poxD; phenol/toluene 2-monooxygenase (NADH) P1/A1: poxB; phenol/toluene 2-monooxygenase (NADH) P2/A2: poxC; phenol/toluene 2-monooxygenase (NADH) P4/A4: poxE; phenol/toluene 2-monooxygenase (NADH) P5/A5: poxF; phenol/toluene 2-monooxygenase (NADH) P0/A0: poxA.
* o-Cresol <=> 2,3-Dihydroxytoluene. o-Cresol + Oxygen + NADH + H+ <=> 2,3-Dihydroxytoluene + NAD+ + H2O (R03608, EC 1.14.13.243). Catalysed by phenol/toluene 2-monooxygenase (NADH) P3/A3: poxD; phenol/toluene 2-monooxygenase (NADH) P1/A1: poxB; phenol/toluene 2-monooxygenase (NADH) P2/A2: poxC; phenol/toluene 2-monooxygenase (NADH) P4/A4: poxE; phenol/toluene 2-monooxygenase (NADH) P5/A5: poxF; phenol/toluene 2-monooxygenase (NADH) P0/A0: poxA.
* 7,8-Diaminononanoate <=> 8-Amino-7-(carboxyamino)nonanoate. 7,8-Diaminononanoate + CO2 <=> 8-Amino-7-(carboxyamino)nonanoate (R12933, EC 6.3.3.3). Catalysed by dethiobiotin synthetase: bioD.
* Pimeloyl-CoA <=> 6-Carboxyhex-2-enoyl-CoA. Pimeloyl-CoA + NAD+ <=> 6-Carboxyhex-2-enoyl-CoA + NADH + H+ (R05311, EC 1.3.1.62). Catalysed by pimeloyl-CoA dehydrogenase large subunit: h16_A1067 (H16_A1067), pimC (H16_B0371), h16_B0383 (H16_B0383), h16_B0676 (H16_B0676); pimeloyl-CoA dehydrogenase small subunit: h16_B0752, h16_B0675 (H16_B0675).
* 3-Hydroxypimeloyl-CoA <=> 3-Oxopimeloyl-CoA. 3-Hydroxypimeloyl-CoA + NAD+ <=> 3-Oxopimeloyl-CoA + NADH + H+ (R05305, EC 1.1.1.35). Catalysed by 3-hydroxyacyl-CoA dehydrogenase: h16_A0461, h16_A1526, h16_B0724.
* 3-Oxopimeloyl-CoA <=> Glutaryl-CoA. 3-Oxopimeloyl-CoA + CoA <=> Glutaryl-CoA + Acetyl-CoA (R05586, EC 2.3.1.16). Catalysed by acetyl-CoA acyltransferase: h16_A1528, h16_A1887, h16_B0662, h16_B0668, h16_B0759, h16_A0462, h16_A1290.
* Biotin <=> Biotinyl-5'-AMP. ATP + Biotin <=> Diphosphate + Biotinyl-5'-AMP (R01074, EC 6.3.4.15). Catalysed by BirA family transcriptional regulator, biotin operon repressor / biotin---[acetyl-CoA-carboxylase] ligase: birA (H16_A0135).
* Biotinyl-5'-AMP <=> Holo-[carboxylase]. Biotinyl-5'-AMP + Apo-[carboxylase] <=> AMP + Holo-[carboxylase] (R05145, EC 6.3.4.15). Catalysed by BirA family transcriptional regulator, biotin operon repressor / biotin---[acetyl-CoA-carboxylase] ligase: birA.
* (S)-Allantoin <=> (R)(-)-Allantoin (R03925, EC 5.1.99.3). Catalysed by allantoin racemase: h16_A0067 (H16_A0067), h16_A3073 (H16_A3073), hyuR (H16_B2482).
* Allantoate <=> (S)-Ureidoglycine. Allantoate + H2O <=> (S)-Ureidoglycine + Ammonia + CO2 (R02423, EC 3.5.3.9). Catalysed by allantoate deiminase: h16_A3589 (H16_A3589).
* (S)-Ureidoglycine <=> (S)-Ureidoglycolate. (S)-Ureidoglycine + H2O <=> (S)-Ureidoglycolate + Ammonia (R05554, EC 3.5.3.26). Catalysed by (S)-ureidoglycine aminohydrolase: h16_B2457 (H16_B2457).
* (S)-Ureidoglycolate <=> Urea. (S)-Ureidoglycolate <=> Glyoxylate + Urea (R00776, EC 4.3.2.3). Catalysed by ureidoglycolate lyase: h16_B2455 (H16_B2455).
* Urea <=> HCO3-. Urea + 2 H2O <=> HCO3- + 2 Ammonia (R13420, EC 3.5.1.5). Catalysed by urease subunit alpha: ureC (H16_A1084); urease subunit beta: ureB (H16_A1083); urease subunit gamma: ureA (H16_A1081).
* HCO3- <=> CO2. HCO3- + H+ <=> CO2 + H2O (R10092, EC 4.2.1.1). Catalysed by carbonic anhydrase: can (H16_A0169), can2 (H16_B2270); carbonic anhydrase: caa (H16_B2403).
* alpha-Maltose 1-phosphate <=> Amylose. alpha-Maltose 1-phosphate + Amylose(n) <=> Orthophosphate + Amylose(n+2) (R09994, EC 2.4.99.16). Catalysed by starch synthase (maltosyl-transferring): h16_B1557 (H16_B1557).
* Starch <=> Dextrin. Starch <=> Dextrin + Maltose (R02112, EC 3.2.1.1). Catalysed by maltose alpha-D-glucosyltransferase / alpha-amylase: h16_B1558 (H16_B1558).
* Maltodextrin <=> Maltose. Maltodextrin + H2O <=> Maltose (R11262, EC 3.2.1.1). Catalysed by maltose alpha-D-glucosyltransferase / alpha-amylase: h16_B1558.
* Maltose <=> alpha,alpha-Trehalose (R01557, EC 5.4.99.16). Catalysed by maltose alpha-D-glucosyltransferase / alpha-amylase: h16_B1558.
* Maltose <=> D-Glucose. Amylose + n D-Glucose <=> n Maltose (R05196, EC 2.4.1.25). Catalysed by 4-alpha-glucanotransferase: malQ.
* Tetrahydrobiopterin <=> 4a-Hydroxytetrahydrobiopterin. L-Phenylalanine + Tetrahydrobiopterin + Oxygen <=> L-Tyrosine + 4a-Hydroxytetrahydrobiopterin (R07211, EC 1.14.16.1). Catalysed by phenylalanine-4-hydroxylase: phhA.
* 4a-Hydroxytetrahydrobiopterin <=> Dihydrobiopterin. 4a-Hydroxytetrahydrobiopterin <=> Dihydrobiopterin + H2O (R04734, EC 4.2.1.96). Catalysed by 4a-hydroxytetrahydrobiopterin dehydratase: h16_A0431 (H16_A0431), phhB (H16_A3679).
* Tetrahydrobiopterin <=> 7,8-Dihydrobiopterin. Tetrahydrobiopterin + NADP+ <=> 7,8-Dihydrobiopterin + NADPH + H+ (R11765, EC 1.5.1.3). Catalysed by dihydrofolate reductase: folA2.
* L-Ornithine <=> L-Proline. L-Ornithine <=> L-Proline + Ammonia (R00671, EC 4.3.1.12). Catalysed by ornithine cyclodeaminase: h16_A0689 (H16_A0689).
* O-Acetyl-L-serine <=> S-Sulfo-L-cysteine. O-Acetyl-L-serine + Thiosulfate <=> S-Sulfo-L-cysteine + Acetate (R03132, EC 2.5.1.144). Catalysed by S-sulfo-L-cysteine synthase (O-acetyl-L-serine-dependent): cysK1 (H16_A0807).
* Tyramine <=> 4-Hydroxyphenylacetaldehyde. Tyramine + H2O + Oxygen <=> 4-Hydroxyphenylacetaldehyde + Ammonia + Hydrogen peroxide (R02382, EC 1.4.3.4). Catalysed by monoamine oxidase: maoB, lao1.
* Galactosylceramide <=> Sulfatide. Sulfatide + H2O <=> Galactosylceramide + Sulfate (R04856, EC 3.1.6.1). Catalysed by arylsulfatase: h16_A1602 (H16_A1602).
* Reduced FMN <=> FMN. Reduced FMN + NADP+ <=> FMN + NADPH + H+ (R05706, EC 1.5.1.38). Catalysed by FMN reductase: ssuE.
* Reduced FMN <=> Prenylated FMNH2. Dimethylallyl phosphate + Reduced FMN <=> Prenylated FMNH2 + Orthophosphate (R11225, EC 2.5.1.129). Catalysed by flavin prenyltransferase: ubiX1.
* S-(Hydroxymethyl)glutathione <=> S-Formylglutathione. S-(Hydroxymethyl)glutathione + NAD+ <=> S-Formylglutathione + NADH + H+ (R06983, EC 1.1.1.284). Catalysed by S-(hydroxymethyl)glutathione dehydrogenase / alcohol dehydrogenase: adhC, h16_B1745, h16_B2470.
* S-Formylglutathione <=> Formate. S-Formylglutathione + H2O <=> Formate + Glutathione (R00527, EC 3.1.2.12). Catalysed by S-formylglutathione hydrolase: h16_B1194 (H16_B1194).
* Methylamine <=> N-Methyl-L-glutamate. Methylamine + L-Glutamate <=> Ammonia + N-Methyl-L-glutamate (R01586, EC 2.1.1.21). Catalysed by methylamine---glutamate N-methyltransferase subunit A: glxb (H16_B2192); methylamine---glutamate N-methyltransferase subunit B: glxC (H16_B2193); methylamine---glutamate N-methyltransferase subunit C: gltB2 (H16_B2194).
* Molybdoenzyme molybdenum cofactor <=> Guanylyl molybdenum cofactor. Molybdoenzyme molybdenum cofactor + GTP <=> Guanylyl molybdenum cofactor + Diphosphate (R11581, EC 2.7.7.77). Catalysed by molybdenum cofactor guanylyltransferase: mobA (H16_A2582).
* Molybdoenzyme molybdenum cofactor <=> Cytidylyl molybdenum cofactor. Molybdoenzyme molybdenum cofactor + CTP <=> Cytidylyl molybdenum cofactor + Diphosphate (R11582, EC 2.7.7.76). Catalysed by molybdenum cofactor cytidylyltransferase: h16_A0432 (H16_A0432).
* Dopamine <=> 3,4-Dihydroxyphenylacetaldehyde. Dopamine + H2O + Oxygen <=> 3,4-Dihydroxyphenylacetaldehyde + Ammonia + Hydrogen peroxide (R04300, EC 1.4.3.4). Catalysed by monoamine oxidase: maoB, lao1.
* 3-Methoxytyramine <=> 3-Methoxy-4-hydroxyphenylacetaldehyde. 3-Methoxytyramine + H2O + Oxygen <=> 3-Methoxy-4-hydroxyphenylacetaldehyde + Hydrogen peroxide + Ammonia (R04890, EC 1.4.3.4). Catalysed by monoamine oxidase: maoB, lao1.
* 5-Oxoproline <=> L-Glutamate. ATP + 5-Oxoproline + 2 H2O <=> ADP + Orthophosphate + L-Glutamate (R00251, EC 3.5.2.9). Catalysed by 5-oxoprolinase (ATP-hydrolysing) subunit A: h16_A0126 (H16_A0126); 5-oxoprolinase (ATP-hydrolysing) subunit B: h16_A0124 (H16_A0124); 5-oxoprolinase (ATP-hydrolysing) subunit C: h16_A0125 (H16_A0125).
* Propanoate <=> Propanoyl-CoA. ATP + Propanoate + CoA <=> ADP + Orthophosphate + Propanoyl-CoA (R00920, EC 6.2.1.13). Catalysed by acetate---CoA ligase (ADP-forming): h16_B0358, pimA, h16_B0404, h16_B0928.
* Propanoate <=> Propanoyl-CoA. ATP + Propanoate + CoA <=> AMP + Diphosphate + Propanoyl-CoA (R00925, EC 6.2.1.1, 6.2.1.17). Catalysed by acetyl-CoA synthetase: h16_A1197, h16_A1616, acoE, h16_B0834, h16_B1102; propionyl-CoA synthetase: prpE (H16_A2462).
* Propanoate <=> Propanoyl-CoA. Acetyl-CoA + Propanoate <=> Acetate + Propanoyl-CoA (R00928, EC 2.8.3.1). Catalysed by propionate CoA-transferase: pct.
* Propanoate <=> Propanoyl phosphate. ATP + Propanoate <=> ADP + Propanoyl phosphate (R01353, EC 2.7.2.1). Catalysed by acetate kinase: ackA2, ackA.
* myo-Inositol 4-phosphate <=> myo-Inositol. myo-Inositol 4-phosphate + H2O <=> myo-Inositol + Orthophosphate (R01186, EC 3.1.3.25). Catalysed by myo-inositol-1(or 4)-monophosphatase: suhB.
* 4-Aminobutyraldehyde <=> 4-Aminobutanoate. 4-Aminobutyraldehyde + NADP+ + H2O <=> 4-Aminobutanoate + NADPH + H+ (R01986, EC 1.2.1.3). Catalysed by aldehyde dehydrogenase (NAD+): h16_A0745, h16_A1919, h16_B0421, h16_B0737, h16_B1534, h16_B1735, h16_B1751, h16_B1835.
* 4-Aminobutyraldehyde <=> 4-Aminobutanoate. 4-Aminobutyraldehyde + NAD+ + H2O <=> 4-Aminobutanoate + NADH + H+ (R02549, EC 1.2.1.3). Catalysed by aldehyde dehydrogenase (NAD+): h16_A0745, h16_A1919, h16_B0421, h16_B0737, h16_B1534, h16_B1735, h16_B1751, h16_B1835.
* Spermidine <=> 1,3-Diaminopropane + 4-Aminobutyraldehyde. Spermidine + Oxygen + H2O <=> 1,3-Diaminopropane + 4-Aminobutyraldehyde + Hydrogen peroxide (R01914, EC 1.5.99.6). Catalysed by spermidine dehydrogenase: h16_A1592 (H16_A1592).
* Spermidine <=> 1,3-Diaminopropane + 4-Aminobutyraldehyde. Spermidine + Acceptor + H2O <=> 1,3-Diaminopropane + 4-Aminobutyraldehyde + Reduced acceptor (R01915, EC 1.5.99.6). Catalysed by spermidine dehydrogenase: h16_A1592.
* 5-Hydroxy-N-formylkynurenine <=> 5-Hydroxykynurenine. 5-Hydroxy-N-formylkynurenine + H2O <=> 5-Hydroxykynurenine + Formate (R04911, EC 3.5.1.9). Catalysed by arylformamidase: h16_A3005, h16_B1997; arylformamidase: h16_A2814.
* L-Noradrenaline <=> 3,4-Dihydroxymandelaldehyde. L-Noradrenaline + H2O + Oxygen <=> 3,4-Dihydroxymandelaldehyde + Ammonia + Hydrogen peroxide (R02532, EC 1.4.3.4). Catalysed by monoamine oxidase: maoB, lao1.
* 3,4-Dihydroxymandelaldehyde <=> L-Adrenaline. L-Adrenaline + H2O + Oxygen <=> 3,4-Dihydroxymandelaldehyde + Methylamine + Hydrogen peroxide (R02919, EC 1.4.3.4). Catalysed by monoamine oxidase: maoB, lao1.
* L-Metanephrine <=> 3-Methoxy-4-hydroxyphenylglycolaldehyde. L-Metanephrine + H2O + Oxygen <=> 3-Methoxy-4-hydroxyphenylglycolaldehyde + Hydrogen peroxide + Methylamine (R04894, EC 1.4.3.4). Catalysed by monoamine oxidase: maoB, lao1.
* 3,4-Dihydroxymandelaldehyde <=> 3,4-Dihydroxyphenylethyleneglycol. 3,4-Dihydroxyphenylethyleneglycol + NAD+ <=> 3,4-Dihydroxymandelaldehyde + NADH + H+ (R04880, EC 1.1.1.1). Catalysed by S-(hydroxymethyl)glutathione dehydrogenase / alcohol dehydrogenase: adhC, h16_B1745, h16_B2470; alcohol dehydrogenase, propanol-preferring: adhP, PHG229; alcohol dehydrogenase: h16_A0861 (H16_A0861).
* L-Normetanephrine <=> 3-Methoxy-4-hydroxyphenylglycolaldehyde. L-Normetanephrine + H2O + Oxygen <=> 3-Methoxy-4-hydroxyphenylglycolaldehyde + Ammonia + Hydrogen peroxide (R04893, EC 1.4.3.4). Catalysed by monoamine oxidase: maoB, lao1.
* Creatinine <=> Creatine. Creatinine + H2O <=> Creatine (R01884, EC 3.5.2.10). Catalysed by creatinine amidohydrolase: h16_A1736 (H16_A1736).
* Creatinine <=> N-Methylhydantoin. Creatinine + H2O <=> N-Methylhydantoin + Ammonia (R02922, EC 3.5.4.21). Catalysed by cytosine/creatinine deaminase: ssnA, codA.
* L-Glutamate 5-semialdehyde <=> L-Glutamate. L-Glutamate 5-semialdehyde + NAD+ + H2O <=> L-Glutamate + NADH + H+ (R00245, EC 1.2.1.88). Catalysed by RHH-type transcriptional regulator, proline utilization regulon repressor / proline dehydrogenase / delta 1-pyrroline-5-carboxylate dehydrogenase: putA.
* Parapyruvate <=> Pyruvate. Parapyruvate <=> 2 Pyruvate (R00008, EC 4.1.3.17). Catalysed by 4-hydroxy-4-methyl-2-oxoglutarate aldolase: menG2 (H16_B0348).
* sn-Glycerol 3-phosphate <=> Glycerone phosphate. sn-Glycerol 3-phosphate + NAD+ <=> Glycerone phosphate + NADH + H+ (R00842, EC 1.1.1.94). Catalysed by glycerol-3-phosphate dehydrogenase (NAD(P)+): gpsA (H16_A0336).
* sn-Glycerol 3-phosphate <=> Glycerone phosphate. sn-Glycerol 3-phosphate + NADP+ <=> Glycerone phosphate + NADPH + H+ (R00844, EC 1.1.1.94). Catalysed by glycerol-3-phosphate dehydrogenase (NAD(P)+): gpsA.
* sn-Glycerol 3-phosphate <=> Glycerol. ATP + Glycerol <=> ADP + sn-Glycerol 3-phosphate (R00847, EC 2.7.1.30). Catalysed by glycerol kinase: h16_A2507 (H16_A2507), h16_B1199 (H16_B1199).
* sn-Glycerol 3-phosphate <=> Glycerone phosphate. sn-Glycerol 3-phosphate + FAD <=> Glycerone phosphate + FADH2 (R00848, EC 1.1.5.3). Catalysed by glycerol-3-phosphate dehydrogenase: h16_A2508 (H16_A2508), h16_B1198 (H16_B1198).
* sn-Glycerol 3-phosphate <=> 1-Acyl-sn-glycerol 3-phosphate. Acyl phosphate + sn-Glycerol 3-phosphate <=> 1-Acyl-sn-glycerol 3-phosphate + Orthophosphate (R12241, EC 2.3.1.275). Catalysed by acyl phosphate:glycerol-3-phosphate acyltransferase: h16_A0588 (H16_A0588).
* Acylglycerone phosphate <=> O-Alkylglycerone phosphate. Acylglycerone phosphate + Long-chain alcohol <=> O-Alkylglycerone phosphate + Long-chain acid anion (R04311, EC 2.5.1.26). Catalysed by alkyldihydroxyacetonephosphate synthase: h16_B1197 (H16_B1197).
* 1,2-Diacyl-sn-glycerol <=> Phosphatidate. ATP + 1,2-Diacyl-sn-glycerol <=> ADP + Phosphatidate (R02240, EC 2.7.1.107). Catalysed by diacylglycerol kinase (ATP): dgkA (H16_A1027).
* N-Acetyl-D-glucosamine 6-phosphate <=> D-Glucosamine 6-phosphate. N-Acetyl-D-glucosamine 6-phosphate + H2O <=> D-Glucosamine 6-phosphate + Acetate (R02059, EC 3.5.1.25). Catalysed by N-acetylglucosamine-6-phosphate deacetylase: nagA (H16_A0314).
* 1-Aminocyclopropane-1-carboxylate <=> 2-Oxobutanoate. 1-Aminocyclopropane-1-carboxylate + H2O <=> 2-Oxobutanoate + Ammonia (R00997, EC 3.5.99.7). Catalysed by 1-aminocyclopropane-1-carboxylate deaminase: acd (H16_B1365).
* Phosphatidylethanolamine <=> Phosphatidate. Phosphatidylethanolamine + H2O <=> Ethanolamine + Phosphatidate (R02051, EC 3.1.4.4). Catalysed by phospholipase D1/2: h16_B0932.
* Ethanolamine <=> Acetaldehyde. Ethanolamine <=> Acetaldehyde + Ammonia (R00749, EC 4.3.1.7). Catalysed by ethanolamine ammonia-lyase large subunit: eutB (H16_B0096); ethanolamine ammonia-lyase small subunit: eutC (H16_B0097).
* CDP-diacylglycerol <=> Phosphatidylglycerophosphate. CDP-diacylglycerol + sn-Glycerol 3-phosphate <=> CMP + Phosphatidylglycerophosphate (R01801, EC 2.7.8.5). Catalysed by CDP-diacylglycerol---glycerol-3-phosphate 3-phosphatidyltransferase: h16_A2546 (H16_A2546).
* Phosphatidylglycerophosphate <=> Phosphatidylglycerol. Phosphatidylglycerophosphate + H2O <=> Phosphatidylglycerol + Orthophosphate (R02029, EC 3.1.3.27). Catalysed by phosphatidylglycerophosphatase A: pgpA (H16_A3155).
* Cardiolipin <=> Phosphatidylglycerol. 2 Phosphatidylglycerol <=> Cardiolipin + Glycerol (R07390, EC 2.7.8.-). Catalysed by cardiolipin synthase A/B: h16_A0458 (H16_A0458), h16_B1255 (H16_B1255).
* Cardiolipin <=> Phosphatidylglycerol. Phosphatidylglycerol + Phosphatidylethanolamine <=> Cardiolipin + Ethanolamine (R11062, EC 2.7.8.-). Catalysed by cardiolipin synthase C: h16_B1107 (H16_B1107), h16_B2471 (H16_B2471).
* D-Glucose 6-phosphate <=> D-Glucose. ATP + D-Glucose <=> ADP + D-Glucose 6-phosphate (R00299, EC 2.7.1.2). Catalysed by glucokinase: glk.
* D-Glucose 6-phosphate <=> D-Fructose 6-phosphate (R00771, EC 5.3.1.9). Catalysed by glucose-6-phosphate isomerase: pgi1, pgi2.
* D-Ornithine <=> 5-Amino-2-oxopentanoic acid. D-Ornithine + 2-Oxo acid <=> 5-Amino-2-oxopentanoic acid + D-Amino acid (R02459, EC 2.6.1.21). Catalysed by D-alanine transaminase: dat.
* Glutathione <=> Cys-Gly. Glutathione + H2O <=> Cys-Gly + L-Glutamate (R00494, EC 3.4.19.13). Catalysed by gamma-glutamyltranspeptidase / glutathione hydrolase: h16_A1098 (H16_A1098), ggt2b (H16_A2780), ggt2c (H16_B0984).
* Cys-Gly <=> Glycine + L-Cysteine. Cys-Gly + H2O <=> L-Cysteine + Glycine (R00899, EC 3.4.11.1, 3.4.11.2). Catalysed by leucyl aminopeptidase: h16_A2990 (H16_A2990); aminopeptidase N: pepN (H16_A1000).
* Glutathione <=> (5-L-Glutamyl)-L-amino acid. Glutathione + L-Amino acid <=> Cys-Gly + (5-L-Glutamyl)-L-amino acid (R01262, EC 2.3.2.2). Catalysed by gamma-glutamyltranspeptidase / glutathione hydrolase: h16_A1098, ggt2b, ggt2c.
* Glutathione <=> R-S-Glutathione. RX + Glutathione <=> Halide + R-S-Glutathione (R03522, EC 2.5.1.18). Catalysed by glutathione S-transferase: h16_A0066 (H16_A0066), h16_A0176 (H16_A0176), h16_A0252 (H16_A0252), h16_A1103 (H16_A1103), h16_A1535 (H16_A1535), h16_A1648 (H16_A1648), h16_A2663 (H16_A2663), h16_A2861 (H16_A2861), h16_A3125 (H16_A3125), h16_B0451 (H16_B0451), h16_B0764 (H16_B0764), h16_B2514 (H16_B2514).
* R-S-Glutathione <=> R-S-Cysteinylglycine. R-S-Glutathione + H2O <=> R-S-Cysteinylglycine + L-Glutamate (R03916, EC 2.3.2.2). Catalysed by gamma-glutamyltranspeptidase / glutathione hydrolase: h16_A1098, ggt2b, ggt2c.
* R-S-Cysteinylglycine <=> S-Substituted L-cysteine. R-S-Cysteinylglycine + H2O <=> S-Substituted L-cysteine + Glycine (R04951, EC 3.4.11.1, 3.4.11.2). Catalysed by leucyl aminopeptidase: h16_A2990; aminopeptidase N: pepN.
* Glutathione disulfide <=> Glutathione. 2 Glutathione + NADP+ <=> Glutathione disulfide + NADPH + H+ (R00115, EC 1.8.1.7). Catalysed by glutathione reductase (NADPH): lpdaA (H16_A3724).
* Glutathione <=> 5-Oxoproline + Cys-Gly. Glutathione <=> Cys-Gly + 5-Oxoproline (R11861, EC 4.3.2.7). Catalysed by glutathione-specific gamma-glutamylcyclotransferase: h16_A2792 (H16_A2792).
* Glutathione disulfide <=> Glutathione. Hydrogen peroxide + 2 Glutathione <=> Glutathione disulfide + 2 H2O (R00274, EC 1.11.1.9). Catalysed by glutathione peroxidase: h16_A0065 (H16_A0065), h16_A3102 (H16_A3102).
* Glutathione disulfide <=> Glutathione. 2 Glutathione + ROOH <=> Glutathione disulfide + H2O + ROH (R12578, EC 1.11.1.27). Catalysed by glutathione-dependent peroxiredoxin: h16_B1097 (H16_B1097); glutaredoxin/glutathione-dependent peroxiredoxin: h16_A3267 (H16_A3267).
* L-Fuculose 1-phosphate <=> Glycerone phosphate. L-Fuculose 1-phosphate <=> Glycerone phosphate + (S)-Lactaldehyde (R02262, EC 4.1.2.17). Catalysed by L-fuculose-phosphate aldolase: h16_A1896, h16_B2000.
* L-Fucose <=> L-Fucono-1,5-lactone. L-Fucose + NAD+ <=> L-Fucono-1,5-lactone + NADH + H+ (R08926, EC 1.1.1.122). Catalysed by D-threo-aldose 1-dehydrogenase: h16_A1691.
* Nitroalkane <=> Nitrite. Ethylnitronate + Oxygen + Reduced FMN <=> Acetaldehyde + Nitrite + FMN + H2O (R00025, EC 1.13.12.16). Catalysed by nitronate monooxygenase: nppD (H16_A0293), h16_B0223 (H16_B0223), h16_B0364 (H16_B0364), h16_B0401 (H16_B0401), h16_B1763 (H16_B1763), h16_B2331 (H16_B2331), PHG258, PHG395.
* Peptide <=> L-Proline. Peptide + H2O <=> L-Proline + Peptide (R00135, EC 3.4.11.5). Catalysed by proline iminopeptidase: pap (H16_B1053), pip (H16_B2515).
* (R)-Malate <=> Pyruvate. (R)-Malate + NAD+ <=> Pyruvate + CO2 + NADH + H+ (R00215, EC 1.1.1.83). Catalysed by tartrate dehydrogenase/decarboxylase / D-malate dehydrogenase: leuB1 (H16_A0477), leuB2 (H16_A2133).
* 4-Carboxy-4-hydroxy-2-oxoadipate <=> Oxaloacetate. 4-Carboxy-4-hydroxy-2-oxoadipate <=> Oxaloacetate + Pyruvate (R00350, EC 4.1.3.17). Catalysed by 4-hydroxy-4-methyl-2-oxoglutarate aldolase: menG2.
* 4-Hydroxy-2-oxoglutarate <=> Glyoxylate. 4-Hydroxy-2-oxoglutarate <=> Pyruvate + Glyoxylate (R00470, EC 4.1.3.42). Catalysed by 2-dehydro-3-deoxyphosphogluconate aldolase / (4S)-4-hydroxy-2-oxoglutarate aldolase: eda.
* L-Asparagine <=> L-Aspartate. L-Asparagine + H2O <=> L-Aspartate + Ammonia (R00485, EC 3.5.1.1, 3.5.1.38). Catalysed by L-asparaginase: h16_A2280 (H16_A2280); glutamin-(asparagin-)ase: ansA; L-asparaginase / beta-aspartyl-peptidase: ansB (H16_A2102).
* Formamide <=> Ammonia. Formamide + H2O <=> Formate + Ammonia (R00524, EC 3.5.1.49). Catalysed by formamidase: fmdA1 (H16_B0072), fmdA2 (H16_B0476), aimE (H16_B2459).
* Nitrile <=> Ammonia. Nitrile + 2 H2O <=> Carboxylate + Ammonia (R00540, EC 3.5.5.1). Catalysed by nitrilase: h16_A1956.
* L-Asparagine <=> L-Aspartate. ATP + L-Aspartate + L-Glutamine + H2O <=> AMP + Diphosphate + L-Asparagine + L-Glutamate (R00578, EC 6.3.5.4). Catalysed by asparagine synthase (glutamine-hydrolysing): h16_A3223 (H16_A3223).
* ITP <=> IMP. ITP + H2O <=> IMP + Diphosphate (R00720, EC 3.6.1.66). Catalysed by XTP/dITP diphosphohydrolase: h16_A0948.
* ITP <=> IDP. ATP + IDP <=> ADP + ITP (R00722, EC 2.7.4.6). Catalysed by nucleoside-diphosphate kinase: ndk.
* Ethanol <=> Acetaldehyde. Ethanol + NAD+ <=> Acetaldehyde + NADH + H+ (R00754, EC 1.1.1.1). Catalysed by S-(hydroxymethyl)glutathione dehydrogenase / alcohol dehydrogenase: adhC, h16_B1745, h16_B2470; alcohol dehydrogenase, propanol-preferring: adhP, PHG229; alcohol dehydrogenase: h16_A0861; alcohol / (R,R)-butanediol / aldehyde dehydrogenase: adh.
* ADP-ribose <=> D-Ribose 5-phosphate. ADP-ribose + H2O <=> AMP + D-Ribose 5-phosphate (R01054, EC 3.6.1.13, 3.6.1.-). Catalysed by ADP-ribose diphosphatase: h16_A1065 (H16_A1065).
* Butanal <=> Butanoyl-CoA. Butanal + CoA + NAD+ <=> Butanoyl-CoA + NADH + H+ (R01172, EC 1.2.1.10, 1.2.1.87). Catalysed by acetaldehyde dehydrogenase: h16_A1806, mhpF; acetaldehyde/propanal dehydrogenase: h16_B0596.
* O-Acetyl-L-homoserine <=> L-Homocysteine. O-Acetyl-L-homoserine + Hydrogen sulfide <=> L-Homocysteine + Acetate (R01287, EC 2.5.1.49). Catalysed by O-acetylhomoserine (thiol)-lyase: metY1, metY2.
* Phenyllactate <=> Phenylpyruvate. Phenyllactate + NAD+ <=> Phenylpyruvate + NADH + H+ (R01370, EC 1.1.1.237). Catalysed by hydroxycarboxylate dehydrogenase B: h16_B0942 (H16_B0942).
* Phenyllactate <=> Phenylpyruvate. Phenyllactate + NADP+ <=> Phenylpyruvate + NADPH + H+ (R01371, EC 1.1.1.237). Catalysed by hydroxycarboxylate dehydrogenase B: h16_B0942.
* Acyl-[acyl-carrier protein] <=> trans-2,3-Dehydroacyl-[acyl-carrier protein]. Acyl-[acyl-carrier protein] + NADP+ <=> trans-2,3-Dehydroacyl-[acyl-carrier protein] + NADPH + H+ (R01404, EC 1.3.1.10). Catalysed by enoyl-[acyl-carrier protein] reductase I: fabI1, fabI2.
* 5-Methylcytosine <=> Thymine. 5-Methylcytosine + H2O <=> Thymine + Ammonia (R01411, EC 3.5.4.1). Catalysed by cytosine/creatinine deaminase: ssnA, codA.
* Cob(I)alamin <=> Cobamide coenzyme. ATP + Cob(I)alamin <=> Triphosphate + Cobamide coenzyme (R01492, EC 2.5.1.17). Catalysed by cob(I)alamin adenosyltransferase: h16_A3090; cob(I)alamin adenosyltransferase: btuR.
* Deoxycytidine <=> dCMP. dCMP + H2O <=> Deoxycytidine + Orthophosphate (R01664, EC 3.1.3.5). Catalysed by 5'/3'-nucleotidase: surE, h16_B0594.
* Pyridoxal <=> Pyridoxamine. Pyridoxamine + H2O + Oxygen <=> Pyridoxal + Ammonia + Hydrogen peroxide (R01710, EC 1.4.3.5). Catalysed by pyridoxamine 5'-phosphate oxidase: pdxH.
* Pyridoxal <=> Pyridoxine. Pyridoxine + Oxygen <=> Pyridoxal + Hydrogen peroxide (R01711, EC 1.4.3.5). Catalysed by pyridoxamine 5'-phosphate oxidase: pdxH.
* (R)-S-Lactoylglutathione <=> (R)-Lactate. (R)-S-Lactoylglutathione + H2O <=> Glutathione + (R)-Lactate (R01736, EC 3.1.2.6). Catalysed by hydroxyacylglutathione hydrolase: gloB2 (H16_A2464), gloB3 (H16_A3582).
* 2-Keto-D-gluconic acid <=> D-Gluconic acid. D-Gluconic acid + NADP+ <=> 2-Keto-D-gluconic acid + NADPH + H+ (R01739, EC 1.1.1.215). Catalysed by glyoxylate/hydroxypyruvate/2-ketogluconate reductase: h16_A2586.
* O-Acetyl-L-homoserine <=> L-Homoserine. Acetyl-CoA + L-Homoserine <=> CoA + O-Acetyl-L-homoserine (R01776, EC 2.3.1.31). Catalysed by homoserine O-acetyltransferase/O-succinyltransferase: metX.
* O-Acetyl-L-homoserine <=> L-Homocysteine. O-Acetyl-L-homoserine + Thiosulfate + Thioredoxin + H+ <=> L-Homocysteine + Sulfite + Thioredoxin disulfide + Acetate (R02026). Catalysed by O-acetylhomoserine (thiol)-lyase: metY1, metY2.
* Imidazole-4-acetaldehyde <=> Imidazole-4-acetate. Imidazole-4-acetaldehyde + NAD+ + H2O <=> Imidazole-4-acetate + NADH + H+ (R04065, EC 1.2.1.3). Catalysed by aldehyde dehydrogenase (NAD+): h16_A0745, h16_A1919, h16_B0421, h16_B0737, h16_B1534, h16_B1735, h16_B1751, h16_B1835.
* N-Methylhistamine <=> Methylimidazole acetaldehyde. N-Methylhistamine + H2O + Oxygen <=> Methylimidazole acetaldehyde + Ammonia + Hydrogen peroxide (R04674, EC 1.4.3.4). Catalysed by monoamine oxidase: maoB, lao1.
* Nicotinamide-beta-riboside <=> Nicotinamide D-ribonucleotide. Nicotinamide D-ribonucleotide + H2O <=> Nicotinamide-beta-riboside + Orthophosphate (R02323, EC 3.1.3.5). Catalysed by 5'/3'-nucleotidase: surE, h16_B0594.
* Nicotinamide D-ribonucleotide <=> NAD+. ATP + Nicotinamide D-ribonucleotide <=> Diphosphate + NAD+ (R00137, EC 2.7.7.18). Catalysed by nicotinate-nucleotide adenylyltransferase: nadD.
* Nicotinamide D-ribonucleotide <=> Nicotinate D-ribonucleotide. Nicotinamide D-ribonucleotide + H2O <=> Nicotinate D-ribonucleotide + Ammonia (R02322, EC 3.5.1.42). Catalysed by nicotinamide-nucleotide amidase: cinA (H16_A1488), h16_A3156 (H16_A3156).
